One subsystem of AGORA2 Vibrio parahaemolyticus AN 5034, a genome-scale metabolic model of Vibrio parahaemolyticus AN 5034, version 2.01: 31 reactions and 27 genes.

reaction | equation | compartment | EC | gene rule | PMID
acetyl-CoA C-acyltransferase (butanoyl-CoA) (r) | Acetyl-CoA + Butanoyl-CoA ⇌ 3-Oxohexanoyl-CoA + CoA | cytosol | 2.3.1.16 | (VIPARAN5034_RS18510 or VIPARAN5034_RS06170) or (VIPARAN5034_RS01790 or VIPARAN5034_RS18890 or WP_005457699.1 or WP_005458696.1 or VIPARAN5034_RS13235) or (WP_011106441.1 or VIPARAN5034_RS13235 or WP_005477177.1 or WP_005483348.1 or VIPARAN5034_RS18890 or VIPARAN5034_RS01790) | -
acetyl-CoA C-acyltransferase (hexanoyl-CoA) (r) | Acetyl-CoA + Hexanoyl-CoA (n-C6:0CoA) ⇌ 3-Oxooctanoyl-CoA + CoA | cytosol | 2.3.1.16 | (VIPARAN5034_RS06170 or VIPARAN5034_RS18510) or (VIPARAN5034_RS01790 or VIPARAN5034_RS18890 or WP_005457699.1 or WP_005458696.1 or VIPARAN5034_RS13235) | -
acetyl-CoA C-acyltransferase (octanoyl-CoA) (r) | Acetyl-CoA + Octanoyl-CoA (n-C8:0CoA) ⇌ 3-Oxodecanoyl-CoA + CoA | cytosol | 2.3.1.16 | (VIPARAN5034_RS06170 or VIPARAN5034_RS18510) or (VIPARAN5034_RS13235 or VIPARAN5034_RS01790 or WP_005457699.1 or VIPARAN5034_RS18890 or WP_005458696.1) | -
acetyl-CoA C-acyltransferase (decanoyl-CoA) (r) | Acetyl-CoA + Decanoyl-CoA (n-C10:0CoA) ⇌ 3-Oxododecanoyl-CoA + CoA | cytosol | 2.3.1.16 | (VIPARAN5034_RS18510 or VIPARAN5034_RS06170) or (VIPARAN5034_RS18890 or WP_005457699.1 or VIPARAN5034_RS01790 or WP_005458696.1 or VIPARAN5034_RS13235) | -
acetyl-CoA C-acyltransferase (dodecanoyl-CoA) (r) | Acetyl-CoA + Dodecanoyl-CoA (n-C12:0CoA) ⇌ 3-Oxotetradecanoyl-CoA + CoA | cytosol | 2.3.1.16 | (VIPARAN5034_RS06170 or VIPARAN5034_RS18510) or (VIPARAN5034_RS13235 or WP_005458696.1 or VIPARAN5034_RS18890 or WP_005457699.1 or VIPARAN5034_RS01790) | -
acetyl-CoA C-acyltransferase (tetradecanoyl-CoA) (r) | Acetyl-CoA + Tetradecanoyl-CoA (n-C14:0CoA) ⇌ 3-oxopalmitoyl-CoA(4-) + CoA | cytosol | 2.3.1.16 | (VIPARAN5034_RS18510 or VIPARAN5034_RS06170) or (VIPARAN5034_RS01790 or VIPARAN5034_RS18890 or WP_005457699.1 or WP_005458696.1 or VIPARAN5034_RS13235) | -
O-Acylcarnitine acylhydrolase | H2O + O-Acylcarnitine ⇌ R total + L-Carnitine + H+ | cytosol | - | WP_005464630.1 or WP_005482709.1 | -
Acetyl Coenzyme A Carboxylase | Acetyl-CoA + ATP + Bicarbonate → ADP + H+ + Malonyl-CoA + phosphate | cytosol | 6.4.1.2 | WP_005490452.1 | -
Malonyl Coenzyme A-Acp Transacylase | acyl carrier protein + Malonyl-CoA ⇌ CoA + Malonyl-[acyl-carrier protein] | cytosol | 2.3.1.85 | WP_050540947.1 or VIPARAN5034_RS16855 | -
Acylcoa Hydrolase, Cis, Cis-11, 14-Eicosadienoyl Coenzyme A | cis,cis-11,14-eicosadienoyl-CoA + H2O → CoA + Cis,Cis-11,14-Eicosadienoic Acid + H+ | cytosol | - | VIPARAN5034_RS21810 or WP_005464966.1 | -
(13Z,16Z)-Docosadi-13,16-enoyl-CoA hydrolase | (13Z,16Z)-Docosadi-13,16-enoyl-CoA + H2O ⇌ CoA + 13,16-Docosadienoic acid + 2 H+ | cytosol | - | WP_005464966.1 or VIPARAN5034_RS21810 | -
fatty-acyl-ACP hydrolase | H2O + Octanoyl-ACP (n-C8:0ACP) → acyl carrier protein + H+ + octanoate (n-C8:0) | cytosol | 3.1.2.21 | WP_005464966.1 or VIPARAN5034_RS21810 | -
Acetyl Coenzyme A Acp Transacylase | acyl carrier protein + Acetyl-CoA ⇌ Acetyl-ACP + CoA | cytosol | 2.3.1.38 | (VIPARAN5034_RS15280 or VIPARAN5034_RS16850) and VIPARAN5034_RS15160 | -
fatty-acyl-ACP hydrolase | Decanoyl-ACP (n-C10:0ACP) + H2O ⇌ acyl carrier protein + caprate + H+ | cytosol | - | VIPARAN5034_RS21810 or WP_005464966.1 | -
fatty-acid-CoA thioesterase (hexadecanoate) | H2O + Palmitoyl-CoA (n-C16:0CoA) → CoA + H+ + Hexadecanoate (n-C16:0) | cytosol | 3.1.2.2, 3.1.2.22 | WP_005479006.1 | -
fatty-acid-CoA thioesterase (octadecanoate) | H2O + Stearoyl-CoA (n-C18:0CoA) → CoA + H+ + octadecanoate (n-C18:0) | cytosol | 3.1.2.2 | WP_005479006.1 | -
fatty-acid-CoA thioesterase (octadecenoate) | H2O + Octadecenoyl-CoA (n-C18:1CoA) → CoA + H+ + octadecenoate (n-C18:1) | cytosol | - | WP_005479006.1 | -
(3S)-3-Hydroxyacyl-CoA:NAD+ oxidoreductase | (S)-3-Hydroxyacyl-CoA + NAD+ ⇌ 3-Oxoacyl-CoA + H+ + NADH | cytosol | - | VIPARAN5034_RS13240 or VIPARAN5034_RS01795 | -
(3R)-3-Hydroxyacyl-CoA:NADP+ oxidoreductase | NADP+ + (R)-3-Hydroxyacyl-CoA ⇌ 3-Oxoacyl-CoA + H+ + NADPH | cytosol | - | VIPARAN5034_RS18895 | -
Palmitoyl Coenzyme A Hydrolase | H2O + alpha-Linolenoyl-CoA → CoA + H+ + alpha-linolenate | cytosol | 3.1.2.2 | WP_005479006.1 | -
Palmitoyl Coenzyme A Hydrolase | H2O + timnodonyl coenzyme A → CoA + H+ + timnodonic acid C20:5, n-3 | cytosol | 3.1.2.2 | WP_005479006.1 | -
Palmitoyl Coenzyme A Hydrolase | clupanodonyl CoA + H2O → clupanodonic acid + CoA + H+ | cytosol | 3.1.2.2 | VIPARAN5034_RS21810 or WP_005464966.1 | -
Palmitoyl Coenzyme A Hydrolase | cervonyl coenzyme A + H2O → CoA + cervonic acid, C22:6 n-3 + H+ | cytosol | 3.1.2.2 | WP_005479006.1 | -
Palmitoyl Coenzyme A Hydrolase | 11Z,14Z,17Z-Eicosatrienoyl Coenzyme A + H2O → 11,14,17-Eicosatrienoic acid + CoA + H+ | cytosol | 3.1.2.2 | VIPARAN5034_RS21810 or WP_005464966.1 | -
Palmitoyl Coenzyme A Hydrolase | H2O + linoleic coenzyme A → CoA + H+ + linoleate | cytosol | 3.1.2.2 | WP_005479006.1 | -
Palmitoyl Coenzyme A Hydrolase | H2O + gamma-linolenoyl-CoA(4-) → CoA + H+ + gamma-linolenate | cytosol | 3.1.2.2 | WP_005479006.1 | -
Palmitoyl Coenzyme A Hydrolase | dihomo-gamma-linolenyl coenzyme A + H2O → CoA + dihomo-gamma-linolenic acid (n-6) + H+ | cytosol | 3.1.2.2 | WP_005479006.1 | -
Palmitoyl Coenzyme A Hydrolase | arachidonoyl-CoA(4-) + H2O → arachidonate + CoA + H+ | cytosol | 3.1.2.2 | WP_005479006.1 | -
Palmitoyl Coenzyme A Hydrolase | adrenyl coenzyme A + H2O → adrenic acid + CoA + H+ | cytosol | 3.1.2.2 | VIPARAN5034_RS21810 or WP_005464966.1 | -
(9Z,11E,15Z)-(13S)-hydroperoxyoctadeca-9,11,15-trienoate 12,13-hydro-lyase [(9Z,15Z)-(13S)-12,13-epoxyoctadeca-9,11,15-trienoate... <Preview truncated at 128 characters> | (9Z,11E,14Z)-(13S)-13-Hydroperoxyoctadeca-9,11,14-trienoic acid ⇌ (9Z,15Z)-(13S)-12,13-Epoxyoctadeca-9,11,15-trienoic acid + H2O | cytosol | - | WP_005482617.1 | -
Palmitoyl-CoA:retinol O-acyltransferase | O2 + Palmitoyl-CoA (n-C16:0CoA) + All-trans-Retinol → Retinyl Palmitate + CoA + H2O | cytosol | - | VIPARAN5034_RS16715 or WP_005461502.1 | -

Subsystem: Fatty acid oxidation